1352.8996 (emmamglass/Bacterial_Pathogens_GENRE_Database): Chlorocyclohexane and chlorobenzene degradation
Organism: Enterococcus faecium
12 reactions and 5 genes.
The model file names no subsystems; reactions are grouped by the subsystem or pathway that their identifiers have in BiGG, VMH, KEGG or MetaCyc, so a group may be only a fragment of its pathway.
The model names genes by KEGG entries, such as llu:AKJ09_01258. These are probably homologs, not this organism's own genes.

reaction | equation | compartment | EC | gene rule | PMID
4-carboxymethylenebut-2-en-4-olide lactonohydrolase | trans-4-Carboxymethylenebut-2-en-4-olide + H2O ⇌ Maleylacetate + H+ | cytosol | 3.1.1.45 | llu:AKJ09_01258 | -
4-Carboxymethylenebut-2-en-4-olide lactonohydrolase | 4-Carboxymethylenebut-2-en-4-olide + H2O ⇌ H+ + Maleylacetate | cytosol | 3.1.1.45 | llu:AKJ09_01258 | -
4-carboxymethylenebut-2-en-4-olide lactonohydrolase | 2,5-Dichloro-carboxymethylenebut-2-en-4-olide + H2O → 2,5-Dichloro-4-oxohex-2-enedioate + H+ | cytosol | 3.1.1.45 | llu:AKJ09_01258 | -
2,3,5-trichlorodienelactone lactonohydrolase | 2,3,5-Trichlorodienelactone + H2O → 2,3,5-Trichloromaleylacetate + H+ | cytosol | 3.1.1.45 | llu:AKJ09_01258 | -
Protoanemonin lactonohydrolase | Protoanemonin + H2O ⇌ cis-Acetylacrylate + H+ | cytosol | 3.1.1.45 | llu:AKJ09_01258 | -
26DICHDIOX-RXN | 2,6-Dichlorohydroquinone + H2O + O2 ⇌ Cl- + 2 H+ + 2-Chloromaleylacetate | cytosol | 1.13.11.- | pig:EGT29_02090 | -
LINB2-RXN | 2,4,5-Trichloro-2,5-cyclohexadiene-1-ol + H2O ⇌ 2,5-Dichloro-2,5-cyclohexadiene-1,4-diol + H+ + Cl- | cytosol | 3.8.1.5 | dia:Dtpsy_1592 | -
1,3,4,6-Tetrachloro-1,4-cyclohexadiene chlorohydrolase | 1,3,4,6-Tetrachloro-1,4-cyclohexadiene + H2O ⇌ H+ + Cl- + 2,4,5-Trichloro-2,5-cyclohexadiene-1-ol | cytosol | 3.8.1.5 | dia:Dtpsy_1592 | -
beta-hexachlorocyclohexane halidohydrolase | beta-BHC + H2O ⇌ beta-2,3,4,5,6-Pentachlorocyclohexanol + H+ + Cl- | cytosol | 3.8.1.5 | dia:Dtpsy_1592 | -
beta-2,3,4,5,6-Pentachlorocyclohexanol halidohydrolase | H2O + beta-2,3,4,5,6-Pentachlorocyclohexanol ⇌ beta-2,3,5,6-Tetrachloro-1,4-cyclohexanediol + H+ + Cl- | cytosol | 3.8.1.5 | dia:Dtpsy_1592 | -
Chloroacetic acid halidohydrolase | Chloroacetic acid + H2O ⇌ H+ + Cl- + Glycolate | cytosol | 3.8.1.2, 3.8.1.3 | efc:EFAU004_00208 | -
rxn03706 | 4-Chlorocatechol + O2 → 5-Chloro-2-hydroxymuconic semialdehyde + H+ | cytosol | 1.13.11.2 | efc:EFAU004_02325 | -

Genes: llu:AKJ09_01258, pig:EGT29_02090, dia:Dtpsy_1592, efc:EFAU004_00208, efc:EFAU004_02325